A KEGG organism pathway
Organism: Klebsiella pneumoniae JM45 (Prokaryotes > Bacteria > Enterobacteria > Klebsiella)
Projected from a reference pathway through KEGG orthologs, so not all of it need apply to this organism.

## Genes
* N559_3175: transcription-repair coupling factor [K03723; EC 5.6.2.4]
* N559_4853: excinuclease ABC subunit [K03701]
* N559_3531: excinuclease ABC subunit [K03702]
* N559_1848: excinuclease ABC subunit [K03703]

The pathway described above: Nucleotide excision repair - Klebsiella pneumoniae JM45
KEGG pathway kpj03420
Class: Genetic Information Processing > Replication and repair
